Pentose and glucuronate interconversions in Helicobacter pylori GAM105Ai
Subsystem of AGORA2 Helicobacter pylori GAM105Ai, a genome-scale metabolic model of Helicobacter pylori GAM105Ai, version 2.01. It holds 5 reactions and 6 genes.
Reactions are grouped by the subsystem they have in other AGORA2 strains.

- L-arabinose <=> L-Ribulose in the cytoplasm. L-arabinose isomerase (EC 5.3.1.4), encoded by HMPREF1394_RS08580. MetaNetX MNXR5440.
- 2-Dehydro-3-deoxy-D-gluconate + ATP => 2-Dehydro-3-deoxy-D-gluconate 6-phosphate + ADP + H+ in the cytoplasm. 2-dehydro-3-deoxygluconokinase (EC 2.7.1.178, 2.7.1.45), encoded by HMPREF1394_RS09950.
- D-ribose <=> D-ribulose in the cytoplasm. D ribose aldose ketose isomerase, encoded by HMPREF1394_RS04525. MetaNetX MNXR71594.
- L-Ribulose 5-phosphate <=> L-Xylulose 5-phosphate in the cytoplasm. L-ribulose-5-phosphate 3-epimerase, encoded by 1159022.3.1337_38.peg. MetaNetX MNXR5347.
- aldehydo-D-xylose <=> D-xylulose in the cytoplasm. xylose isomerase (EC 5.3.1.5), encoded by WP_001928600.1 or HMPREF1394_RS09610. MetaNetX MNXR93714.

Genes: HMPREF1394_RS08580, HMPREF1394_RS09950, HMPREF1394_RS04525, 1159022.3.1337_38.peg, WP_001928600.1, HMPREF1394_RS09610